Energy Metabolism in an organism or community that the file does not name
Subsystem of iAI563 (jopark/moorella_yarrowia), a genome-scale metabolic model of an organism or community that the file does not name. It holds 39 reactions and 88 genes.

- 2 Proton + 2 Superoxide anion -> Hydrogenperoxide + dioxygen in the cytoplasm. superoxide dismutase (EC 1.15.1.1), encoded by Moth_1916.
- Reduced thioredoxin + Hydrogenperoxide -> 2 Water + Oxidized thioredoxin in the cytoplasm. hydrogen peroxide reductase (thioredoxin) (EC 1.11.1.15, 1.11.1.16), encoded by (Moth_1673) or (Moth_0927).
- Nicotinamideadeninedinucleotidephosphate-reduced + Proton + Oxidized thioredoxin <-> Nicotinamideadeninedinucleotidephosphate + Reduced thioredoxin in the cytoplasm. Thioredoxin reductase (NADPH) (EC 1.8.1.9), encoded by Moth_2420.
- Nicotinamideadeninedinucleotidephosphate + L-Glycerol-1-phosphate -> Nicotinamideadeninedinucleotidephosphate-reduced + Proton + dihydroxy-acetone-phosphate in the cytoplasm. sn-Glycerol-3-phosphate:NADP+ 2-oxidoreductase (EC 1.1.1.94), encoded by Moth_1320. Closed in the default model.
- dihydroxy-acetone-phosphate -> Orthophosphoric-acid + Proton + 2-Oxopropanal in the cytoplasm. Glycerone-phosphate phospho-lyase (EC 4.2.3.3), encoded by Moth_1275.
- 16 Water + 16 Adenosine-5'-triphosphate + 4 Reduced-ferredoxin + Nitrogen <-> 16 Orthophosphoric-acid + 6 Proton + 16 Adenosine-5'-diphosphate + 2 Ammonium + 4 Oxidized-ferredoxin + Hydrogen in the cytoplasm. Nitrogenase (EC 1.18.6.1), encoded by Moth_0551.
- Adenosine-5'-triphosphate + Deoxyguanosine-monophosphate <-> Adenosine-5'-diphosphate + 2'-Deoxyguanosine-5'-diphosphate in the cytoplasm. ATP:(d)GMP phosphotransferase (EC 2.7.4.8), encoded by Moth_2099.
- Adenosine-5'-triphosphate + Guanylic-acid <-> Guanosine-diphosphate + Adenosine-5'-diphosphate in the cytoplasm. guanylate kinase (GMP:ATP) (EC 2.7.4.8), encoded by Moth_2099.
- Orthophosphoric-acid [cytoplasm] + Adenosine-5'-diphosphate [cytoplasm] + 4 Proton [extracellular] <-> Water [cytoplasm] + Adenosine-5'-triphosphate [cytoplasm] + 3 Proton [cytoplasm]. ATP synthase (four protons for one ATP) (EC 3.6.3.14), encoded by Moth_2377 and Moth_2378 and Moth_2379 and Moth_2380 and Moth_2381 and Moth_2382 and Moth_2383 and Moth_2384 and Moth_2386.
- Water + Adenosine-5'-triphosphate -> Orthophosphoric-acid + Proton + Adenosine-5'-diphosphate in the cytoplasm. ATP maintenance requirement (EC 3.6.1.3), no gene assigned.
- Adenosine-5'-triphosphate + 5-6-7-8-Tetrahydrofolate + Formate <-> 10-Formyltetrahydrofolate + Orthophosphoric-acid + Adenosine-5'-diphosphate in the cytoplasm. Formate-tetrahydrofolate ligase (EC 6.3.4.3), encoded by Moth_0109.
- 10-Formyltetrahydrofolate + Proton <-> Water + 5-10-Methenyltetrahydrofolate in the cytoplasm. 5,10-Methenyltetrahydrofolate cyclohydrolase (EC 3.5.4.9), encoded by Moth_1516.
- Nicotinamideadeninedinucleotidephosphate-reduced + 5-10-Methenyltetrahydrofolate <-> 5-10-Methylenetetrahydrofolate + Nicotinamideadeninedinucleotidephosphate in the cytoplasm. 5,10-Methylenetetrahydrofolate dehydrogenase (NADP+) (EC 1.5.1.5), encoded by Moth_1516.
- Nicotinamideadeninedinucleotidephosphate-reduced + Carbon-dioxide <-> Nicotinamideadeninedinucleotidephosphate + Formate in the cytoplasm. Formate dehydrogenase (NADP+) (EC 1.2.1.43), encoded by Moth_2312 and Moth_2313 and Moth_2314.
- Nicotinamideadeninedinucleotidephosphate + Hydrogen <-> Nicotinamideadeninedinucleotidephosphate-reduced + 2 Proton in the cytoplasm. NADP reducing hydrogenase (HytABCDEF), encoded by Moth_1883 and Moth_1884 and Moth_1885 and Moth_1886 and Moth_1887 and Moth_1888.
- 3 Nicotinamideadeninedinucleotidephosphate-reduced + 5 Proton + Nitrite -> 2 Water + 3 Nicotinamideadeninedinucleotidephosphate + Ammonium in the cytoplasm. ammonium-hydroxide:NAD(P)+ oxidoreductase (EC 1.7.1.4), encoded by (Moth_0506) or (Moth_1290 and Moth_1291) or (Moth_0724).
- 2 Nicotinamideadeninedinucleotidephosphate-reduced + Nicotinamideadeninedinucleotide + Oxidized-ferredoxin <-> 2 Nicotinamideadeninedinucleotidephosphate + Proton + Nicotinamideadeninedinucleotide-reduced + Reduced-ferredoxin in the cytoplasm. Electron bifurcating Ferredoxin:NADP oxidoreductase (NfnAB), encoded by Moth_1517 and Moth_1518.
- 3 Proton [cytoplasm] + Reduced-ferredoxin [cytoplasm] <-> Proton [extracellular] + Oxidized-ferredoxin [cytoplasm] + Hydrogen [cytoplasm]. hydrogenase (ferredoxin) (EC 1.12.7.2), encoded by Moth_0450 and Moth_0451 and Moth_0452 and Moth_2184 and Moth_2185 and Moth_2186 and Moth_2187 and Moth_2188 and Moth_2189 and Moth_2190 and Moth_2191 and Moth_2192 and Moth_2193.
- Nicotinamideadeninedinucleotide + Oxidized-ferredoxin + 2 Hydrogen <-> 3 Proton + Nicotinamideadeninedinucleotide-reduced + Reduced-ferredoxin in the cytoplasm. Electron bifurcating Ferredoxin:NAD hydrogenase (HydABC), encoded by Moth_1717 and Moth_1718 and Moth_1719.
- 5 Proton + 3 Nicotinamideadeninedinucleotide-reduced + Nitrite -> 2 Water + 3 Nicotinamideadeninedinucleotide + Ammonium in the cytoplasm. ammonium-hydroxide:NADP+ oxidoreductase (EC 1.7.1.4), encoded by (Moth_1290 and Moth_1291) or (Moth_1909 and Moth_0506) or (Moth_0724).
- Nicotinamideadeninedinucleotide + Sorbitol <-> Proton + Nicotinamideadeninedinucleotide-reduced + D-Fructose in the cytoplasm. D-Glucitol:NAD+ 2-oxidoreductase (EC 1.1.1.14), encoded by Moth_0475.
- Nicotinamideadeninedinucleotide + L-Glycerol-1-phosphate <-> Proton + Nicotinamideadeninedinucleotide-reduced + dihydroxy-acetone-phosphate in the cytoplasm. glycerol-3-phosphate dehydrogenase (NAD) (EC 1.1.1.94), encoded by Moth_1320.
- Adenosine-5'-diphosphate + acetyl-phosphate <-> Adenosine-5'-triphosphate + Acetate in the cytoplasm. Acetate kinase (EC 2.7.2.1), encoded by Moth_0940.
- Adenosine-5'-triphosphate + fructose-1-phosphate <-> Adenosine-5'-diphosphate + D-Fructose1-6-bisphosphate in the cytoplasm. Fructokinase (EC 2.7.1.56), encoded by (Moth_0012) or (Moth_0615).
- Adenosine-5'-triphosphate + Pyroracemic-acid + Bicarbonate <-> Orthophosphoric-acid + Proton + Adenosine-5'-diphosphate + keto-Oxaloacetate in the cytoplasm. Pyruvate carboxylase (EC 6.4.1.1), encoded by Moth_1524 and Moth_1525.
- Acetyl-coenzyme A + Orthophosphoric-acid <-> CoenzymeA + acetyl-phosphate in the cytoplasm. Phosphotransacetylase (EC 2.3.1.8), encoded by Moth_0864 and Moth_1181.
- Guanylic-acid + Deoxyadenosine-triphosphate <-> Guanosine-diphosphate + 2'-Deoxyadenosine-5'-diphosphate in the cytoplasm. guanylate kinase (GMP:dATP) (EC 2.7.4.8), encoded by Moth_2099.
- Water + s-adenosyl-homocysteine <-> L-2-Amino-4-mercaptobutyric-acid + Adenosine in the cytoplasm. S-Adenosyl-L-homocysteine hydrolase (EC 3.3.1.1), encoded by Moth_0706.
- Proton + gamma-Carboxymuconolactone -> Carbon-dioxide + 3-oxoadipate-enol-lactone in the cytoplasm. 4-Carboxymuconolactone carboxy-lyase (EC 4.1.1.44), encoded by Moth_1895.
- 4 Methanol + 2 Carbon-dioxide -> 2 Water + 3 Acetate in the cytoplasm. Methanol methyltransferase, encoded by (Moth_0385 and Moth_0386 and Moth_0387) or (Moth_1197) or (Moth_1206 and Moth_1207 and Moth_1208 and Moth_1209 and Moth_1213) or (Moth_1311 and Moth_1314 and Moth_1316 and Moth_1317 and Moth_1318) or (Moth_1447) or (Moth_2100 and Moth_2102 and Moth_2114 and Moth_2115 and Moth_2116 and Moth_2346). Closed in the default model.
- D-mannose-6-phosphate <-> D-Mannose1-phosphate in the cytoplasm. D-Mannose 6-phosphate 1,6-phosphomutase (EC 5.4.2.8), encoded by Moth_1925.
- Water + Pyrophosphate -> 2 Orthophosphoric-acid + 2 Proton in the cytoplasm. Pyrophosphate phosphohydrolase (EC 3.6.1.1), encoded by Moth_2414.
- D-ribose-1-phosphate <-> ribose-5-phosphate in the cytoplasm. D-Ribose 1,5-phosphomutase (EC 5.4.2.2), encoded by Moth_1500.
- Proton + Methanol + 5-6-7-8-Tetrahydrofolate -> Water + 5-Methyltetrahydrofolate in the cytoplasm. Methanol methyltransferase, encoded by (Moth_0385 and Moth_0386 and Moth_0387) or (Moth_1197) or (Moth_1206 and Moth_1207 and Moth_1208 and Moth_1209 and Moth_1213) or (Moth_1311 and Moth_1314 and Moth_1316 and Moth_1317 and Moth_1318) or (Moth_1447) or (Moth_2100 and Moth_2102 and Moth_2114 and Moth_2115 and Moth_2116 and Moth_2346). Closed in the default model.
- Menaquinol-8 + Dimethyl sulfoxide <-> Water + Menaquinone-8 + Methyl-thioether in the cytoplasm. Dimethyl sulfoxide reductase (Menaquinol 8), encoded by Moth_1388 and Moth_1389.
- 2-Demethylmenaquinol-8 + Dimethyl sulfoxide <-> Water + 2-Demethylmenaquinone-8 + Methyl-thioether in the cytoplasm. Dimethyl sulfoxide reductase (Demethylmenaquinol 8), encoded by Moth_1388 and Moth_1389.
- Proton + 2-Demethylmenaquinol-8 + Trimethylamine N-oxide <-> Water + 2-Demethylmenaquinone-8 + N,N-Dimethylmethanamine in the cytoplasm. Trimethylamine N-oxide reductase (demethylmenaquinol 8), encoded by Moth_1388 and Moth_1389.
- Proton + Menaquinol-8 + Trimethylamine N-oxide <-> Water + Menaquinone-8 + N,N-Dimethylmethanamine in the cytoplasm. Trimethylamine N-oxide reductase (menaquinol 8), encoded by Moth_1388 and Moth_1389.
- 2 Proton [cytoplasm] + Menaquinol-8 [cytoplasm] + Nitrate [cytoplasm] <-> Water [cytoplasm] + Menaquinone-8 [cytoplasm] + 2 Proton [extracellular] + Nitrite [cytoplasm]. Nitrate reductase (Menaquinol-8), encoded by (Moth_0506) or (Moth_1908 and Moth_1909).

Genes: Moth_1916, Moth_0706, Moth_1895, Moth_2099, Moth_1320, Moth_1275, Moth_0551, Moth_1290, Moth_1291, Moth_1909, Moth_0506, Moth_0724, Moth_1925, Moth_2414, Moth_1500, Moth_0475, Moth_1673, Moth_0927, Moth_2420, Moth_2377, Moth_2378, Moth_2379, Moth_2380, Moth_2381, Moth_2382, Moth_2383, Moth_2384, Moth_2386, Moth_2312, Moth_2313, Moth_2314, Moth_0109, Moth_1516, Moth_0450, Moth_0451, Moth_0452, Moth_2184, Moth_2185, Moth_2186, Moth_2187, Moth_2188, Moth_2189, Moth_2190, Moth_2191, Moth_2192, Moth_2193, Moth_0385, Moth_0386, Moth_0387, Moth_1197, Moth_1206, Moth_1207, Moth_1208, Moth_1209, Moth_1213, Moth_1311, Moth_1314, Moth_1316, Moth_1317, Moth_1318, Moth_1447, Moth_2100, Moth_2102, Moth_2114, Moth_2115, Moth_2116, Moth_2346, Moth_0864, Moth_1181, Moth_0940, Moth_1883, Moth_1884, Moth_1885, Moth_1886, Moth_1887, Moth_1888, Moth_1717, Moth_1718, Moth_1719, Moth_1517, Moth_1518, Moth_0012, Moth_0615, Moth_1524, Moth_1525, Moth_1388, Moth_1389, Moth_1908